A KEGG organism pathway
Organism: Colwellia sp. Arc7-D (Prokaryotes > Bacteria > other Gammaproteobacteria > Colwellia)
The steps and any description are KEGG's general ones. This genome's genes are matched to them by orthology.

Reaction sequence 1
1) Acetyl-CoA + Oxaloacetate <=> Citrate. Citrate + CoA <=> Acetyl-CoA + H2O + Oxaloacetate (R00351, EC 2.3.3.1). Catalysed by citrate synthase: gltA (DBO93_07315).
2) Citrate <=> cis-Aconitate. Citrate <=> cis-Aconitate + H2O (R01325, EC 4.2.1.3). Catalysed by aconitate hydratase: acnA (DBO93_14650); aconitate hydratase 2 / 2-methylisocitrate dehydratase: DBO93_16025.
3) cis-Aconitate <=> Isocitrate. Isocitrate <=> cis-Aconitate + H2O (R01900, EC 4.2.1.3). Catalysed by aconitate hydratase: acnA; aconitate hydratase 2 / 2-methylisocitrate dehydratase: DBO93_16025.
4) Isocitrate => Glyoxylate. Isocitrate <=> Succinate + Glyoxylate (R00479, EC 4.1.3.1). Catalysed by isocitrate/methylisocitrate lyase: DBO93_15435.
5) Acetyl-CoA + Glyoxylate <=> (S)-Malate. (S)-Malate + CoA <=> Acetyl-CoA + H2O + Glyoxylate (R00472, EC 2.3.3.9). Catalysed by malate synthase: DBO93_15455, DBO93_08345.
6) (S)-Malate <=> Oxaloacetate. (S)-Malate + NAD+ <=> Oxaloacetate + NADH + H+ (R00342, EC 1.1.1.37). Catalysed by malate dehydrogenase: DBO93_16235.

Reaction sequence 2 (genes listed for only part of it)
1) D-Ribulose 1,5-bisphosphate => 2-Phosphoglycolate + 3-Phospho-D-glycerate. Reaction R03140. No gene is listed for this step.
2) 2-Phosphoglycolate => Glycolate. 2-Phosphoglycolate + H2O <=> Glycolate + Orthophosphate (R01334, EC 3.1.3.18). Catalysed by phosphoglycolate phosphatase: DBO93_12600.
3) Glycolate + Oxygen <=> Glyoxylate + Hydrogen peroxide. Reaction R00475. No gene is listed for this step.
4) Hydrogen peroxide => Oxygen. 2 Hydrogen peroxide <=> Oxygen + 2 H2O (R00009, EC 1.11.1.6). Catalysed by catalase: DBO93_06680.
5) From the product of step 3: Glyoxylate + L-Glutamate => 2-Oxoglutarate + Glycine. Glycine + 2-Oxoglutarate <=> Glyoxylate + L-Glutamate (R00372, EC 2.6.1.44). Catalysed by alanine-glyoxylate transaminase / serine-glyoxylate transaminase / serine-pyruvate transaminase: DBO93_08605.
- Alternative to step 5: Glyoxylate => Glycine. L-Alanine + Glyoxylate <=> Pyruvate + Glycine (R00369, EC 2.6.1.44). Catalysed by alanine-glyoxylate transaminase / serine-glyoxylate transaminase / serine-pyruvate transaminase: DBO93_08605.
6) Glycine => L-Serine. 5,10-Methylenetetrahydrofolate + Glycine + H2O <=> Tetrahydrofolate + L-Serine (R00945, EC 2.1.2.1). Catalysed by glycine hydroxymethyltransferase: glyA (DBO93_15720).
7) L-Serine + Glyoxylate <=> Hydroxypyruvate + Glycine (R00588, EC 2.6.1.45). Catalysed by alanine-glyoxylate transaminase / serine-glyoxylate transaminase / serine-pyruvate transaminase: DBO93_08605.
8) Hydroxypyruvate => D-Glycerate. D-Glycerate + NAD+ <=> Hydroxypyruvate + NADH + H+ (R01388, EC 1.1.1.29, 1.1.1.81). Catalysed by glycerate dehydrogenase: DBO93_15170; glyoxylate/hydroxypyruvate reductase: DBO93_13730. Alternatively: D-Glycerate + NADP+ <=> Hydroxypyruvate + NADPH + H+ (R01392, EC 1.1.1.79, 1.1.1.81). Catalysed by glyoxylate/hydroxypyruvate reductase: DBO93_13730.
9) D-Glycerate => 3-Phospho-D-glycerate. ATP + D-Glycerate <=> ADP + 3-Phospho-D-glycerate (R01514, EC 2.7.1.31). Catalysed by D-glycerate 3-kinase: DBO93_01620.
10) From the product of step 7: Glycine => Ammonia. Glycine + Tetrahydrofolate + NAD+ <=> 5,10-Methylenetetrahydrofolate + Ammonia + CO2 + NADH + H+ (R01221, EC 1.4.1.27). Catalysed by glycine cleavage system P protein (glycine dehydrogenase): DBO93_05420; dihydrolipoyl dehydrogenase: lpdA (DBO93_16040); glycine cleavage system T protein (aminomethyltransferase): gcvT (DBO93_05410); glycine cleavage system H protein: gcvH (DBO93_05415).

Further reactions
- Acetyl-CoA => Acetoacetyl-CoA. 2 Acetyl-CoA <=> CoA + Acetoacetyl-CoA (R00238, EC 2.3.1.9). Catalysed by acetyl-CoA C-acetyltransferase: DBO93_10890, DBO93_09050.
- Glycolate <=> Glyoxylate. Glycolate + NADP+ <=> Glyoxylate + NADPH + H+ (R00465, EC 1.1.1.79). Catalysed by glyoxylate/hydroxypyruvate reductase: DBO93_13730.
- Glycolate <=> Glyoxylate. Glycolate + NAD+ <=> Glyoxylate + NADH + H+ (R00717, EC 1.1.1.29). Catalysed by glycerate dehydrogenase: DBO93_15170.
- L-Glutamate => L-Glutamine. ATP + L-Glutamate + Ammonia <=> ADP + Orthophosphate + L-Glutamine (R00253, EC 6.3.1.2). Catalysed by glutamine synthetase: DBO93_13290, DBO93_07170, glnA (DBO93_01850).
- Acetate => Acetyl-CoA. ATP + Acetate + CoA <=> AMP + Diphosphate + Acetyl-CoA (R00235, EC 6.2.1.1). Catalysed by acetyl-CoA synthetase: acs (DBO93_15580).
- 4-Hydroxy-2-oxoglutarate <=> Pyruvate + Glyoxylate (R00470, EC 4.1.3.42). Catalysed by 2-dehydro-3-deoxyphosphogluconate aldolase / (4S)-4-hydroxy-2-oxoglutarate aldolase: DBO93_13835, DBO93_09565.
- N-Formylderivatives => Formate. N-Formyl-L-glutamate + H2O <=> Formate + L-Glutamate (R00525, EC 3.5.1.68). Catalysed by N-formylglutamate deformylase: hutG (DBO93_17385).
- N-Formylderivatives => Formate. 10-Formyltetrahydrofolate + H2O <=> Formate + Tetrahydrofolate (R00944, EC 3.5.1.10). Catalysed by formyltetrahydrofolate deformylase: purU (DBO93_17400).

Compounds on the reference map, across all species
Oxygen; CO2; Ammonia; Pyruvate; Acetyl-CoA; L-Glutamate; 2-Oxoglutarate; Hydrogen peroxide; Acetate; Oxaloacetate; Glycine; Succinate; Glyoxylate; Formate; L-Glutamine; L-Serine; Succinyl-CoA; Propanoyl-CoA; Glycerone phosphate; Butanoyl-CoA; (S)-Malate; Citrate; Glycolate; Hydroxypyruvate; 3-Phospho-D-glycerate; Oxalate; D-Glycerate; Glycolaldehyde; Isocitrate; Oxalyl-CoA; Acetoacetyl-CoA; cis-Aconitate; meso-Tartaric acid; 2-Phospho-D-glycerate; (S)-Methylmalonyl-CoA; Formyl-CoA; Crotonoyl-CoA; Pentanoyl-CoA; (R,R)-Tartaric acid; Dihydroxyfumarate; 2-Phosphoglycolate; 4-Hydroxy-2-oxoglutarate; 2-Hydroxy-3-oxopropanoate; D-Ribulose 1,5-bisphosphate; (R)-Methylmalonyl-CoA; Ethylene glycol; Mesaconate; 3-Ethylmalate; 3-Oxalomalate; 3-Propylmalate; Formyl phosphate; 2-Hydroxy-3-oxoadipate; 2-Hydroxy-3-oxosuccinate; trans-2,3-Epoxysuccinate; (R)-3-Hydroxybutanoyl-CoA; L-threo-3-Methylaspartate; L-Malyl-CoA; L-erythro-3-Methylmalyl-CoA; 2-Methylfumaryl-CoA; N-Formylderivatives; (2S)-Ethylmalonyl-CoA; (2S)-Methylsuccinyl-CoA; (2R)-Ethylmalonyl-CoA; D-Ribulose 1-phosphate

The pathway described above: Glyoxylate and dicarboxylate metabolism - Colwellia sp. Arc7-D
KEGG pathway cola00630
Class: Metabolism > Carbohydrate metabolism

Modules complete in this genome
- Glyoxylate cycle (M00012)
- Glycine cleavage system (M00621)

Related pathways
- Glycolysis / Gluconeogenesis; Citrate cycle (TCA cycle); Pentose phosphate pathway; Fatty acid degradation; Purine metabolism; Alanine, aspartate and glutamate metabolism; Glycine, serine and threonine metabolism; Pyruvate metabolism; Carbon fixation by Calvin cycle; Vitamin B6 metabolism; Nitrogen metabolism
